One subsystem of pseudomonas_carveme (bnsb-lab-iith/NAViFluX), a genome-scale metabolic model of an organism or community that the file does not name: 133 reactions and 108 genes.
The model file names no subsystems; reactions are grouped by the subsystem or pathway that their identifiers have in BiGG, VMH, KEGG or MetaCyc, so a group may be only a fragment of its pathway.

- 2-Phosphoglycolate [extracellular space] + H+ [extracellular space] ⇌ 2-Phosphoglycolate [cytosol] + H+ [cytosol]. 2 Phosphoglycolate transport inout via proton symport, no gene assigned.
- N-Acetyl-D-glucosamine [extracellular space] + Phosphoenolpyruvate [cytosol] → N-Acetyl-D-glucosamine 6-phosphate [cytosol] + Pyruvate [cytosol]. N-Acetyl-D-glucosamine transport via PEP:Pyr PTS, encoded by (NP_249028.1 and NP_253156.1) or (NP_252450.1 and NP_253156.1).
- D-Galactose [extracellular space] + Phosphoenolpyruvate [cytosol] ⇌ D-Galactose 6-phosphate [cytosol] + Pyruvate [cytosol]. Galactose transport via PTS, encoded by NP_249028.1 and NP_253156.1.
- Adenosine [extracellular space] + H+ [extracellular space] → Adenosine [cytosol] + H+ [cytosol]. Adenosine transport in via proton symport, encoded by NP_250763.1.
- Ala-Gln [extracellular space] + ATP [cytosol] + H2O [cytosol] → ADP [cytosol] + Ala-Gln [cytosol] + H+ [cytosol] + Phosphate [cytosol]. Dipeptide transport via ABC system ala-gln, no gene assigned.
- L-alanylglycine [extracellular space] + ATP [cytosol] + H2O [cytosol] → ADP [cytosol] + L-alanylglycine [cytosol] + H+ [cytosol] + Phosphate [cytosol]. Dipeptide transport via ABC system ala-gly, no gene assigned.
- Ala-His [extracellular space] + ATP [cytosol] + H2O [cytosol] → ADP [cytosol] + Ala-His [cytosol] + H+ [cytosol] + Phosphate [cytosol]. Dipeptide transport via ABC system ala-his, no gene assigned.
- Ala-Leu [extracellular space] + ATP [cytosol] + H2O [cytosol] → ADP [cytosol] + Ala-Leu [cytosol] + H+ [cytosol] + Phosphate [cytosol]. Dipeptide transport via ABC system ala-leu, no gene assigned.
- Ala-L-Thr-L [extracellular space] + ATP [cytosol] + H2O [cytosol] → ADP [cytosol] + Ala-L-Thr-L [cytosol] + H+ [cytosol] + Phosphate [cytosol]. Dipeptide transport via ABC system ala-thr, no gene assigned.
- L-Alanine [extracellular space] + ATP [cytosol] + H2O [cytosol] → ADP [cytosol] + L-Alanine [cytosol] + H+ [cytosol] + Phosphate [cytosol]. L-alanine transport via ABC system, encoded by NP_253761.1 or NP_253762.1.
- Arbutin [extracellular space] + Phosphoenolpyruvate [cytosol] → Arbutin 6-phosphate [cytosol] + Pyruvate [cytosol]. Arbutin transport via PEPPyr PTS, encoded by NP_249028.1 or NP_253156.1 or (NP_249028.1 and NP_253156.1).
- L-Arabinose [extracellular space] + H+ [extracellular space] → L-Arabinose [cytosol] + H+ [cytosol]. L-arabinose transport via proton symport, encoded by NP_252876.1.
- L-Ascorbate [extracellular space] + Phosphoenolpyruvate [cytosol] → L-ascorbate-6-phosphate [cytosol] + Pyruvate [cytosol]. L-ascorbate transport via PEP:Pyr PTS, encoded by NP_249028.1 and NP_253156.1.
- L-Aspartate [extracellular space] + ATP [cytosol] + H2O [cytosol] → ADP [cytosol] + L-Aspartate [cytosol] + H+ [cytosol] + Phosphate [cytosol]. L-aspartate transport via ABC system (EC 3.6.3.21), encoded by NP_253761.1 or NP_253762.1 or (NP_249947.1 and NP_253762.1) or (NP_252884.1 and NP_253761.1).
- L-Aspartate [extracellular space] + H+ [extracellular space] → L-Aspartate [cytosol] + H+ [cytosol]. L aspartate reversible transport via proton symport, encoded by NP_251866.1.
- ATP [cytosol] + Butanesulfonate [extracellular space] + H2O [cytosol] → ADP [cytosol] + Butanesulfonate [cytosol] + H+ [cytosol] + Phosphate [cytosol]. Butanesulfonate transport via ABC system, encoded by NP_248874.1 and NP_252138.1.
- ATP [cytosol] + Cadmium [cytosol] + H2O [cytosol] → ADP [cytosol] + Cadmium [extracellular space] + H+ [cytosol] + Phosphate [cytosol]. Cadmium transport out via ABC system (EC 3.6.3.3, 3.6.3.46), encoded by NP_251125.1.
- Cadmium [cytosol] + H+ [extracellular space] + Potassium [extracellular space] → Cadmium [extracellular space] + H+ [cytosol] + Potassium [cytosol]. Cadminum transport out via antiport, encoded by NP_249988.1.
- Potassium [extracellular space] ⇌ Potassium [cytosol]. Potassium transport via uniport (facilitated diffusion), encoded by NP_250187.1.
- Chromate [cytosol] + H+ [extracellular space] → Chromate [extracellular space] + H+ [cytosol]. Chromate transport out via proton antiport, no gene assigned.
- Cytosine [extracellular space] + H+ [extracellular space] → Cytosine [cytosol] + H+ [cytosol]. Cytosine transport in via proton symport, encoded by NP_250763.1 or NP_253786.1.
- ATP [cytosol] + L-Cysteine [extracellular space] + H2O [cytosol] → ADP [cytosol] + L-Cysteine [cytosol] + H+ [cytosol] + Phosphate [cytosol]. L-cysteine transport via ABC system (EC 3.6.3.21), encoded by NP_253761.1 or NP_253762.1.
- Ala L asp L [extracellular space] + ATP [cytosol] + H2O [cytosol] → ADP [cytosol] + Ala L asp L [cytosol] + H+ [cytosol] + Phosphate [cytosol]. Dipeptide transport via ABC system  ala asp, no gene assigned.
- ATP [cytosol] + Gly glu L [extracellular space] + H2O [cytosol] → ADP [cytosol] + Gly glu L [cytosol] + H+ [cytosol] + Phosphate [cytosol]. Dipeptide transport via ABC system  gly glu, no gene assigned.
- ATP [cytosol] + H2O [cytosol] + Met L ala L C8H16N2O3S [extracellular space] → ADP [cytosol] + H+ [cytosol] + Met L ala L C8H16N2O3S [cytosol] + Phosphate [cytosol]. Dipeptide transport via ABC system  met ala, no gene assigned.
- ATP [cytosol] + Gly asp L [extracellular space] + H2O [cytosol] → ADP [cytosol] + Gly asp L [cytosol] + H+ [cytosol] + Phosphate [cytosol]. Dipeptide transport via ABC system  gly asp, no gene assigned.
- Ala L glu L [extracellular space] + ATP [cytosol] + H2O [cytosol] → ADP [cytosol] + Ala L glu L [cytosol] + H+ [cytosol] + Phosphate [cytosol]. Dipeptide transport via ABC system  ala glu, no gene assigned.
- ATP [cytosol] + Gly asn L [extracellular space] + H2O [cytosol] → ADP [cytosol] + Gly asn L [cytosol] + H+ [cytosol] + Phosphate [cytosol]. Dipeptide transport via ABC system  gly asn, no gene assigned.
- H+ [extracellular space] + D-Serine [extracellular space] → H+ [cytosol] + D-Serine [cytosol]. D-serine transport via proton symport, no gene assigned.
- DTMP [extracellular space] + H+ [extracellular space] → DTMP [cytosol] + H+ [cytosol]. DTMP transport inout via proton symport, no gene assigned.
- ATP [cytosol] + Ethanesulfonate [extracellular space] + H2O [cytosol] → ADP [cytosol] + Ethanesulfonate [cytosol] + H+ [cytosol] + Phosphate [cytosol]. Ethanesulfonate transport via ABC system, encoded by NP_248874.1 and NP_252138.1.
- ATP [cytosol] + Fe2+ [extracellular space] + H2O [cytosol] → ADP [cytosol] + Fe2+ [cytosol] + H+ [cytosol] + Phosphate [cytosol]. Iron (II) transport via ABC system, encoded by NP_249462.1 or NP_252488.1 or (NP_252488.1 and NP_253049.1).
- ATP [cytosol] + Iron (Fe3+) [extracellular space] + H2O [cytosol] → ADP [cytosol] + Iron (Fe3+) [cytosol] + H+ [cytosol] + Phosphate [cytosol]. Iron (III) transport via ABC system (EC 3.6.3.30), encoded by NP_251604.1.
- Iron (Fe3+) [extracellular space] ⇌ Iron (Fe3+) [cytosol]. Ferric iron uptake, plasma membrane, encoded by NP_253935.1.
- D-Fructose [extracellular space] + Phosphoenolpyruvate [cytosol] → D-Fructose 1-phosphate [cytosol] + Pyruvate [cytosol]. D-fructose transport via PEP:Pyr PTS, encoded by NP_253154.1 or NP_253156.1 or (NP_253154.1 and NP_253156.1) or (NP_249028.1 and NP_253154.1 and NP_253156.1).
- D-Galactonate [extracellular space] + H+ [extracellular space] → D-Galactonate [cytosol] + H+ [cytosol]. D-galactonate transport via proton symport, reversible, encoded by NP_250900.1.
- Galactitol [extracellular space] + Phosphoenolpyruvate [cytosol] → Galactitol 1-phosphate [cytosol] + Pyruvate [cytosol]. Galactitol transport via PEP:Pyr PTS, encoded by NP_249028.1 and NP_253156.1.
- D-Galacturonate [extracellular space] + H+ [extracellular space] → D-Galacturonate [cytosol] + H+ [cytosol]. D-galacturonate transport via proton symport, reversible, encoded by NP_250900.1 or NP_252785.1.
- D-Galactose [extracellular space] + H+ [extracellular space] → D-Galactose [cytosol] + H+ [cytosol]. D galactose transport in via proton symport, encoded by NP_252876.1.
- D-Glucosamine [extracellular space] + Phosphoenolpyruvate [cytosol] → D-Glucosamine 6-phosphate [cytosol] + Pyruvate [cytosol]. D-glucosamine transport via PEP:Pyr PTS, encoded by NP_253156.1 or (NP_249028.1 and NP_253156.1).
- D-Gluconate [extracellular space] + H+ [extracellular space] → D-Gluconate [cytosol] + H+ [cytosol]. D-gluconate transport via proton symport, reversible, encoded by NP_249742.1.
- D-Glucuronate [extracellular space] + H+ [extracellular space] → D-Glucuronate [cytosol] + H+ [cytosol]. D-glucuronate transport via proton symport, reversible, encoded by NP_250900.1 or NP_252785.1.
- ATP [cytosol] + D-Glucose [extracellular space] + H2O [cytosol] → ADP [cytosol] + D-Glucose [cytosol] + H+ [cytosol] + Phosphate [cytosol]. D-glucose transport via ABC system (EC 3.6.3.17), encoded by NP_251029.1 or NP_251030.1 or (NP_251028.1 and NP_251029.1).
- D-Glucose [extracellular space] + Phosphoenolpyruvate [cytosol] → D-Glucose 6-phosphate [cytosol] + Pyruvate [cytosol]. D-glucose transport via PEP:Pyr PTS, encoded by NP_253156.1 or (NP_249028.1 and NP_253156.1).
- ATP [cytosol] + L-Glutamine [extracellular space] + H2O [cytosol] → ADP [cytosol] + L-Glutamine [cytosol] + H+ [cytosol] + Phosphate [cytosol]. L-glutamine transport via ABC system (EC 3.6.3.21), encoded by NP_250894.1 or NP_252753.1 or NP_253284.1 or NP_253761.1 or NP_253762.1 or (NP_249947.1 and YP_008719733.1) or (NP_252882.1 and NP_253761.1) or (NP_250894.1 and NP_252883.1 and NP_253761.1).
- ATP [cytosol] + L-Glutamate [extracellular space] + H2O [cytosol] → ADP [cytosol] + L-Glutamate [cytosol] + H+ [cytosol] + Phosphate [cytosol]. L-glutamate transport via ABC system (EC 3.6.3.21), encoded by NP_253761.1 or NP_253762.1 or (NP_249947.1 and NP_253762.1) or (NP_249948.1 and NP_253761.1) or (NP_252884.1 and NP_253761.1).
- L-Glutamate [extracellular space] + Sodium [extracellular space] → L-Glutamate [cytosol] + Sodium [cytosol]. Na+/glutamate symport, encoded by NP_251866.1.
- Glycerol 3-phosphate [extracellular space] + H+ [extracellular space] → Glycerol 3-phosphate [cytosol] + H+ [cytosol]. Glycerol 3 phosphate transport in via proton symport, encoded by NP_250260.1.
- ATP [cytosol] + Glycine betaine [extracellular space] + H2O [cytosol] → ADP [cytosol] + Glycine betaine [cytosol] + H+ [cytosol] + Phosphate [cytosol]. Glycine betaine transport via ABC system, encoded by NP_253781.1 and NP_253782.1.
- ATP [cytosol] + Glycerol 3-phosphate [extracellular space] + H2O [cytosol] → ADP [cytosol] + Glycerol 3-phosphate [cytosol] + H+ [cytosol] + Phosphate [cytosol]. Sn-Glycerol 3-phosphate transport via ABC system (EC 3.6.3.20), encoded by NP_251029.1 or NP_251030.1.
- Glycerol 3-phosphate [extracellular space] + Phosphate [cytosol] → Glycerol 3-phosphate [cytosol] + Phosphate [extracellular space]. Glycerol-3-phosphate : phosphate antiporter, encoded by NP_250260.1.
- ATP [cytosol] + Gly-Cys [extracellular space] + H2O [cytosol] → ADP [cytosol] + Gly-Cys [cytosol] + Phosphate [cytosol]. Gly-Cys ABC transporters, no gene assigned.
- ATP [cytosol] + Gly-Gln [extracellular space] + H2O [cytosol] → ADP [cytosol] + Gly-Gln [cytosol] + H+ [cytosol] + Phosphate [cytosol]. Dipeptide transport via ABC system gly-gln, no gene assigned.
- ATP [cytosol] + Gly-Leu [extracellular space] + H2O [cytosol] → ADP [cytosol] + Gly-Leu [cytosol] + Phosphate [cytosol]. Gly-Leu ABC transporters, no gene assigned.
- ATP [cytosol] + Gly-Met [extracellular space] + H2O [cytosol] → ADP [cytosol] + Gly-Met [cytosol] + H+ [cytosol] + Phosphate [cytosol]. Dipeptide transport via ABC system gly-met, no gene assigned.
- ATP [cytosol] + Gly-Phe [extracellular space] + H2O [cytosol] → ADP [cytosol] + Gly-Phe [cytosol] + Phosphate [cytosol]. Gly-Phe ABC transporters, no gene assigned.
- ATP [cytosol] + Gly-Tyr [extracellular space] + H2O [cytosol] → ADP [cytosol] + Gly-Tyr [cytosol] + Phosphate [cytosol]. Gly-Try ABC transporters, no gene assigned.
- ATP [cytosol] + Glycine [periplasm] + H2O [cytosol] → ADP [cytosol] + Glycine [cytosol] + H+ [cytosol] + Phosphate [cytosol]. Glycine transport via ABC system, encoded by NP_252547.1 and NP_252881.1 and NP_252882.1.
- ATP [cytosol] + Reduced glutathione [extracellular space] + H2O [cytosol] → ADP [cytosol] + Reduced glutathione [cytosol] + H+ [cytosol] + Phosphate [cytosol]. Glutathione transport, encoded by NP_249947.1 or NP_253918.1.
- Hydrogen sulfide [cytosol] ⇌ Hydrogen sulfide [extracellular space]. H2s transport (diffusion), spontaneous (no gene).
- H+ [periplasm] + Hexadecanoate (n-C16:0) [periplasm] → H+ [cytosol] + Hexadecanoate (n-C16:0) [cytosol]. Hexadecanoate transport via proton symport, encoded by NP_250455.1.
- ATP [cytosol] + H2O [cytosol] + Protoheme [extracellular space] → ADP [cytosol] + H+ [cytosol] + Protoheme [cytosol] + Phosphate [cytosol]. Heme transport via ABC system (EC 3.6.3.41), encoded by NP_250166.1.
- ATP [cytosol] + H2O [cytosol] + Hexanesulfonate [extracellular space] → ADP [cytosol] + H+ [cytosol] + Hexanesulfonate [cytosol] + Phosphate [cytosol]. Hexanesulfonate transport via ABC system, encoded by NP_248874.1 and NP_252138.1.
- Mercury charged 2 [extracellular space] ⇌ Mercury charged 2 [cytosol]. Mercury transport, encoded by YP_008719768.1.
- ATP [cytosol] + H2O [cytosol] + L-Histidine [extracellular space] → ADP [cytosol] + H+ [cytosol] + L-Histidine [cytosol] + Phosphate [cytosol]. L-histidine transport via ABC system (EC 3.6.3.21), encoded by NP_251613.1 or NP_251614.1 or NP_251615.1 or NP_251616.1 or NP_253761.1 or NP_253762.1.
- 4-Hydroxyphenylacetate [extracellular space] + H+ [extracellular space] → 4-Hydroxyphenylacetate [cytosol] + H+ [cytosol]. Ydroxyphenylacetate transport in via proton symporter, no gene assigned.
- ATP [cytosol] + H2O [cytosol] + L-Isoleucine [extracellular space] → ADP [cytosol] + H+ [cytosol] + L-Isoleucine [cytosol] + Phosphate [cytosol]. L-isoleucine transport via ABC system, encoded by NP_253761.1 or NP_253762.1.
- H+ [extracellular space] + Myo-Inositol [extracellular space] → H+ [cytosol] + Myo-Inositol [cytosol]. Inositol transport in via proton symport, encoded by NP_252876.1.
- H+ [extracellular space] + Inosine [extracellular space] → H+ [cytosol] + Inosine [cytosol]. Inosine transport in via proton symport, encoded by NP_250763.1.
- ATP [cytosol] + H2O [cytosol] + Isethionate [extracellular space] → ADP [cytosol] + H+ [cytosol] + Isethionate [cytosol] + Phosphate [cytosol]. Isethionate transport via ABC system, encoded by NP_248874.1 and NP_252138.1.
- ATP [cytosol] + H2O [cytosol] + Lactose [extracellular space] → ADP [cytosol] + H+ [cytosol] + Lactose [cytosol] + Phosphate [cytosol]. Lactose transport via ABC system (import), encoded by NP_251029.1.
- L-Cysteate [extracellular space] + ATP [cytosol] + H2O [cytosol] → L-Cysteate [cytosol] + ADP [cytosol] + H+ [cytosol] + Phosphate [cytosol]. Cysteate transport via ABC system, encoded by NP_248874.1 and NP_252138.1.
- ATP [cytosol] + H2O [cytosol] + L-Leucine [extracellular space] → ADP [cytosol] + H+ [cytosol] + L-Leucine [cytosol] + Phosphate [cytosol]. L-leucine transport via ABC system, encoded by NP_253761.1 or NP_253762.1.
- L-Leucine [periplasm] + Sodium [periplasm] ⇌ L-Leucine [cytosol] + Sodium [cytosol]. L-leucine transport in via sodium symport, encoded by NP_250281.1.
- H+ [extracellular space] + L-Lysine [cytosol] → H+ [cytosol] + L-Lysine [extracellular space]. L lysine transport out via proton antiport reversible, encoded by NP_251606.1 or YP_008719776.1.
- H+ [extracellular space] + L-Lactate [cytosol] → H+ [cytosol] + L-Lactate [extracellular space]. L LACt3, encoded by NP_253906.1.
- ATP [cytosol] + H2O [cytosol] + Maltoheptaose [extracellular space] → ADP [cytosol] + H+ [cytosol] + Maltoheptaose [cytosol] + Phosphate [cytosol]. MALTHPabc, encoded by NP_251030.1.
- ATP [cytosol] + H2O [cytosol] + Maltose [extracellular space] → ADP [cytosol] + H+ [cytosol] + Maltose [cytosol] + Phosphate [cytosol]. Maltose transport via ABC system (EC 3.6.3.19), encoded by NP_251029.1 or NP_251030.1 or (NP_251028.1 and NP_251029.1).
- Maltose [extracellular space] + Phosphoenolpyruvate [cytosol] → Maltose 6'-phosphate [cytosol] + Pyruvate [cytosol]. Maltose transport via PEP:Pyr PTS, encoded by NP_253156.1 or (NP_249028.1 and NP_253156.1).
- D-Mannose [extracellular space] + Phosphoenolpyruvate [cytosol] → D-Mannose 6-phosphate [cytosol] + Pyruvate [cytosol]. D-mannose transport via PEP:Pyr PTS, encoded by NP_253156.1 or (NP_249028.1 and NP_253156.1).
- ATP [cytosol] + H2O [cytosol] + D-Methionine [extracellular space] → ADP [cytosol] + H+ [cytosol] + D-Methionine [cytosol] + Phosphate [cytosol]. D-methionine transport via ABC system, encoded by NP_249065.1.
- ATP [cytosol] + H2O [cytosol] + L methionine R oxide [extracellular space] → ADP [cytosol] + H+ [cytosol] + L methionine R oxide [cytosol] + Phosphate [cytosol]. L methionine R oxide transport via ABC system, encoded by NP_249065.1.
- ATP [cytosol] + H2O [cytosol] + L Methionine S oxide [extracellular space] → ADP [cytosol] + H+ [cytosol] + L Methionine S oxide [cytosol] + Phosphate [cytosol]. L methionine S oxide transport via ABC system, encoded by NP_249065.1.
- ATP [cytosol] + H2O [cytosol] + L-Methionine [extracellular space] → ADP [cytosol] + H+ [cytosol] + L-Methionine [cytosol] + Phosphate [cytosol]. L-methionine transport via ABC system, encoded by NP_249065.1 or NP_253761.1 or NP_253762.1.
- Magnesium [cytosol] ⇌ Magnesium [extracellular space]. Magnesium transport in/out via permease (no H+), encoded by NP_250464.1 or NP_250564.1 or NP_250838.1.
- D-Mannitol [extracellular space] + Phosphoenolpyruvate [cytosol] → D-Mannitol 1-phosphate [cytosol] + Pyruvate [cytosol]. Mannitol transport via PEP:Pyr PTS, encoded by NP_253156.1 or (NP_249028.1 and NP_253156.1).
- ATP [cytosol] + H2O [cytosol] + Manganese [extracellular space] → ADP [cytosol] + H+ [cytosol] + Manganese [cytosol] + Phosphate [cytosol]. Manganese transport via ABC system (EC 3.6.3.35), encoded by NP_252924.1.
- H+ [extracellular space] + Manganese [extracellular space] → H+ [cytosol] + Manganese [cytosol]. Manganese transport in via proton symport, encoded by NP_253024.1.
- ATP [cytosol] + H2O [cytosol] + Methanesulfonate [extracellular space] → ADP [cytosol] + H+ [cytosol] + Methanesulfonate [cytosol] + Phosphate [cytosol]. Methanesulfonate transport via ABC system, encoded by NP_248874.1 and NP_252138.1.
- 4 H+ [cytosol] + Sodium [cytosol] + NADH [cytosol] + Ubiquinone-8 [cytosol] → 3 H+ [periplasm] + Sodium [periplasm] + NAD+ [cytosol] + Ubiquinol-8 [cytosol]. NADH: quinone oxidoreductas, NQR-type, encoded by NP_251684.1 and NP_251685.1 and NP_251686.1 and NP_251687.1 and NP_251688.1 and NP_251689.1.
- ATP [cytosol] + H2O [cytosol] + Nickel [extracellular space] → ADP [cytosol] + H+ [cytosol] + Nickel [cytosol] + Phosphate [cytosol]. Nickel transport via ABC system (EC 3.6.3.24), encoded by NP_251502.1.
- H+ [periplasm] + Octadecanoate (n-C18:0) [periplasm] → H+ [cytosol] + Octadecanoate (n-C18:0) [cytosol]. Octadecanoate transport via proton symport, encoded by NP_251490.1.
- H+ [periplasm] + Octadecenoate (n-C18:1) [periplasm] → H+ [cytosol] + Octadecenoate (n-C18:1) [cytosol]. Octadecenoate transport via proton symport, encoded by NP_251490.1.
- H+ [extracellular space] + L-Phenylalanine [extracellular space] → H+ [cytosol] + L-Phenylalanine [cytosol]. L phenylalanine reversible transport via proton symport, encoded by NP_250769.1.
- ATP [cytosol] + H2O [cytosol] + Phosphate [extracellular space] → ADP [cytosol] + H+ [cytosol] + 2 Phosphate [cytosol]. Phosphate transport via ABC system (EC 3.6.3.27), encoded by NP_251238.1 or NP_253894.1 or NP_254053.1.
- 3 Sodium [extracellular space] + Phosphate [extracellular space] → 3 Sodium [cytosol] + Phosphate [cytosol]. Phosphate transport in/out via three Na+ symporter, encoded by NP_253163.1.
- ATP [cytosol] + H2O [cytosol] + L-Proline [extracellular space] → ADP [cytosol] + H+ [cytosol] + Phosphate [cytosol] + L-Proline [cytosol]. L-proline transport via ABC system, encoded by NP_253761.1 or NP_253762.1 or (NP_253781.1 and NP_253782.1).
- ATP [cytosol] + H2O [cytosol] + Putrescine [extracellular space] → ADP [cytosol] + H+ [cytosol] + Phosphate [cytosol] + Putrescine [cytosol]. Putrescine transport via ABC system (EC 3.6.3.31), encoded by NP_248993.1 or NP_249017.1 or NP_249294.1 or NP_251942.1 or NP_251944.1 or NP_252297.1 or (NP_248894.1 and NP_249017.1) or (NP_248896.1 and NP_248897.1 and NP_249015.1) or (NP_248896.1 and NP_252297.1 and NP_252299.1 and NP_252300.1).
- Agmatine [periplasm] + Putrescine [cytosol] ⇌ Agmatine [cytosol] + Putrescine [periplasm]. Agmatine/putrescine antiporter (periplasm), no gene assigned.
- ATP [cytosol] + H2O [cytosol] + D-Ribose [extracellular space] → ADP [cytosol] + H+ [cytosol] + Phosphate [cytosol] + D-Ribose [cytosol]. D-ribose transport via ABC system (EC 3.6.3.17), encoded by NP_251029.1 or NP_251030.1 or NP_252253.1 or NP_253918.1 or (NP_251028.1 and NP_251029.1).
- H+ [extracellular space] + Shikimate [extracellular space] → H+ [cytosol] + Shikimate [cytosol]. SKMt2, encoded by NP_252438.1.
- H+ [extracellular space] + Sulfate [extracellular space] → H+ [cytosol] + Sulfate [cytosol]. Sulfate transport in via proton symport, encoded by NP_251253.1 or YP_003933608.1.
- ATP [cytosol] + H2O [cytosol] + Spermidine [extracellular space] → ADP [cytosol] + H+ [cytosol] + Phosphate [cytosol] + Spermidine [cytosol]. Spermidine transport via ABC system (EC 3.6.3.31), encoded by NP_249017.1 or NP_251942.1 or (NP_248896.1 and NP_248897.1 and NP_249015.1) or (NP_248896.1 and NP_252297.1 and NP_252299.1 and NP_252300.1).
- Staphyloferrin A [cytosol] → Staphyloferrin A [extracellular space]. STFRNAt, encoded by NP_251391.1.
- Phosphoenolpyruvate [cytosol] + Sucrose [extracellular space] → Pyruvate [cytosol] + Sucrose 6-phosphate [cytosol]. Sucrose transport via PEP:Pyr PTS, encoded by NP_253156.1 or (NP_249028.1 and NP_253156.1).
- ATP [cytosol] + H2O [cytosol] + Sulfoacetate [extracellular space] → ADP [cytosol] + H+ [cytosol] + Phosphate [cytosol] + Sulfoacetate [cytosol]. Sulfoacetate transport via ABC system, encoded by NP_248874.1 and NP_252138.1.
- ATP [cytosol] + H2O [cytosol] + Sulfate [extracellular space] → ADP [cytosol] + H+ [cytosol] + Phosphate [cytosol] + Sulfate [cytosol]. Sulfate transport via ABC system (EC 3.6.3.25), encoded by NP_248971.1 or NP_252131.1 or NP_252527.1 or (NP_251943.1 and NP_252527.1).
- ATP [cytosol] + H2O [cytosol] + Taurine [extracellular space] → ADP [cytosol] + H+ [cytosol] + Phosphate [cytosol] + Taurine [cytosol]. Taurine transport via ABC system (EC 3.6.3.36), encoded by NP_250984.1 or NP_252626.1 or NP_252627.1 or (NP_248874.1 and NP_252138.1) or (NP_248875.1 and NP_251285.1) or (NP_248875.1 and NP_251286.1).
- ATP [cytosol] + H2O [cytosol] + Trehalose [extracellular space] → ADP [cytosol] + H+ [cytosol] + Phosphate [cytosol] + Trehalose [cytosol]. Trehalose  transport via ABC system, encoded by NP_251030.1.
- Phosphoenolpyruvate [cytosol] + Trehalose [extracellular space] → Pyruvate [cytosol] + Alpha,alpha'-Trehalose 6-phosphate [cytosol]. Trehalose transport via PEP:Pyr PTS (EC 2.7.1.69), encoded by NP_253156.1 or (NP_249028.1 and NP_253156.1).
- H+ [extracellular space] + Thiosulfate [extracellular space] → H+ [cytosol] + Thiosulfate [cytosol]. Thiosulfate permease, encoded by NP_252321.1.
- H+ [extracellular space] + Tetracycline [cytosol] → H+ [cytosol] + Tetracycline [extracellular space]. Tetracyline/H+ Antiport, encoded by NP_252923.1.
- H+ [extracellular space] + Uracil [extracellular space] → H+ [cytosol] + Uracil [cytosol]. Uracil transport in via proton symport, encoded by NP_253786.1.
- ATP [cytosol] + H2O [cytosol] + L-Valine [extracellular space] → ADP [cytosol] + H+ [cytosol] + Phosphate [cytosol] + L-Valine [cytosol]. L-valine transport via ABC system, encoded by NP_253761.1 or NP_253762.1.
- ATP [cytosol] + H2O [cytosol] + D-Xylose [extracellular space] → ADP [cytosol] + H+ [cytosol] + Phosphate [cytosol] + D-Xylose [cytosol]. D-xylose transport via ABC system, encoded by NP_248826.1.
- H+ [extracellular space] + D-Xylose [extracellular space] → H+ [cytosol] + D-Xylose [cytosol]. D-xylose transport in via proton symport, encoded by NP_252876.1.
- R Acetoin [extracellular space] + ATP [cytosol] + H2O [cytosol] → R Acetoin [cytosol] + ADP [cytosol] + H+ [cytosol] + Phosphate [cytosol]. Acetoin transport via ABC system, encoded by NP_253284.1 or (NP_251547.1 and NP_251678.1).
- R Acetoin [cytosol] + ATP [cytosol] + H2O [cytosol] → R Acetoin [extracellular space] + ADP [cytosol] + H+ [cytosol] + Phosphate [cytosol]. Acetoin efflux  via ABC system, encoded by NP_251547.1 and NP_251678.1.
- Co2+ [cytosol] ⇌ Co2+ [extracellular space]. Cobalt (Co+2) transport via diffusion (extracellular to cytoplasm), encoded by NP_250564.1.
- ATP [cytosol] + Co2+ [extracellular space] + H2O [cytosol] → ADP [cytosol] + Co2+ [cytosol] + H+ [cytosol] + Phosphate [cytosol]. Cobalt transport via ABC system, encoded by NP_252527.1 or NP_253285.1.
- ATP [cytosol] + Copper [extracellular space] + H2O [cytosol] → ADP [cytosol] + Copper [cytosol] + H+ [cytosol] + Phosphate [cytosol]. Copper transport via ABC system (EC 3.6.3.4), encoded by NP_250240.1.
- ATP [cytosol] + Copper [cytosol] + H2O [cytosol] → ADP [cytosol] + Copper [extracellular space] + H+ [cytosol] + Phosphate [cytosol]. Copper export via ATPase (EC 3.6.3.4), encoded by NP_250240.1 or (NP_250240.1 and YP_008719768.1).
- ATP [cytosol] + H2O [cytosol] + Molybdate [extracellular space] → ADP [cytosol] + H+ [cytosol] + Molybdate [cytosol] + Phosphate [cytosol]. Molybdate transport via ABC system (EC 3.6.3.29), encoded by NP_250552.1 or NP_252131.1.
- ATP [cytosol] + H2O [cytosol] + Molybdate [cytosol] → ADP [cytosol] + H+ [cytosol] + Molybdate [extracellular space] + Phosphate [cytosol]. T06232b (EC 3.6.3.29), no gene assigned.
- H+ [extracellular space] + Potassium [extracellular space] + Zinc [cytosol] → H+ [cytosol] + Potassium [cytosol] + Zinc [extracellular space]. Zinc transport out via antiport, encoded by NP_249988.1.
- ATP [cytosol] + H2O [cytosol] + Zinc [extracellular space] → ADP [cytosol] + H+ [cytosol] + Phosphate [cytosol] + Zinc [cytosol]. Zinc transport via ABC system (EC 3.6.3.5), encoded by NP_250654.1 or NP_251709.1.
Boundary reactions, cytosol, both ways: R R 2 3 Butanediol; Phenylethyl alcohol.
Boundary reactions, extracellular space, both ways: Chloride; 1-deoxy-D-xylulose.
Boundary reactions, extracellular space, leaves the system: Pimelate; Trithionate; Folate.

Genes: NP_249028.1, NP_253156.1, NP_252450.1, NP_253284.1, NP_251547.1, NP_251678.1, NP_250763.1, NP_253761.1, NP_253762.1, NP_252876.1, NP_249947.1, NP_252884.1, NP_251866.1, NP_248874.1, NP_252138.1, NP_251125.1, NP_249988.1, NP_250564.1, NP_252527.1, NP_253285.1, NP_253786.1, NP_250240.1, YP_008719768.1, NP_249462.1, NP_252488.1, NP_253049.1, NP_251604.1, NP_253935.1, NP_253154.1, NP_250900.1, NP_252785.1, NP_249742.1, NP_251029.1, NP_251030.1, NP_251028.1, NP_250894.1, NP_252753.1, YP_008719733.1, NP_252882.1, NP_252883.1, NP_249948.1, NP_250260.1, NP_253781.1, NP_253782.1, NP_252547.1, NP_252881.1, NP_253918.1, NP_250455.1, NP_250166.1, NP_251613.1, NP_251614.1, NP_251615.1, NP_251616.1, NP_250187.1, NP_250281.1, NP_251606.1, YP_008719776.1, NP_253906.1, NP_249065.1, NP_250464.1, NP_250838.1, NP_252924.1, NP_253024.1, NP_250552.1, NP_252131.1, NP_251684.1, NP_251685.1, NP_251686.1, NP_251687.1, NP_251688.1, NP_251689.1, NP_251502.1, NP_251490.1, NP_250769.1, NP_251238.1, NP_253894.1, NP_254053.1, NP_253163.1, NP_248993.1, NP_249017.1, NP_249294.1, NP_251942.1, NP_251944.1, NP_252297.1, NP_248894.1, NP_248896.1, NP_248897.1, NP_249015.1, NP_252299.1, NP_252300.1, NP_252253.1, NP_252438.1, NP_251253.1, YP_003933608.1, NP_251391.1, NP_248971.1, NP_251943.1, NP_250984.1, NP_252626.1, NP_252627.1, NP_248875.1, NP_251285.1, NP_251286.1, NP_252321.1, NP_252923.1, NP_248826.1, NP_250654.1, NP_251709.1

Subsystem: Transport